One subsystem of BF (cumbof/muODE), a genome-scale metabolic model of an organism or community that the file does not name: 14 reactions and 3 genes.

reaction | equation | compartment | EC | gene rule | PMID
Ribulose Phosphate 3 Epimerase | L-ribulose-5-phosphate <=> L-Xylulose 5-phosphate | cytosol | 5.1.3.1 | CR626927_1_3612 | -
D-ribose-5-phosphate aldose-ketose-isomerase | ribose-5-phosphate <=> D-Ribulose5-phosphate | cytosol | 5.3.1.6 | - | -
D-Ribulose-5-phosphate 3-epimerase | D-Ribulose5-phosphate <=> D-Xylulose5-phosphate | cytosol | 5.1.3.1 | CR626927_1_3612 | -
D-Fructose 6-phosphate:D-glyceraldehyde-3-phosphate glycolaldehyde transferase | D-fructose-6-phosphate + Glyceraldehyde3-phosphate <=> D-Xylulose5-phosphate + D-Erythrose4-phosphate | cytosol | 2.2.1.1 | CR626927_1_1560 | -
Sedoheptulose-7-phosphate:D-glyceraldehyde-3-phosphate glycolaldehyde transferase | Glyceraldehyde3-phosphate + Sedoheptulose7-phosphate <=> ribose-5-phosphate + D-Xylulose5-phosphate | cytosol | 2.2.1.1 | CR626927_1_1560 | -
sedoheptulose-7-phosphate:D-glyceraldehyde-3-phosphate glycolaldehydetransferase | ribose-5-phosphate + Aminofructose 6-phosphate <=> Sedoheptulose7-phosphate + Iminoerythrose 4-phosphate | cytosol | 2.2.1.1 | CR626927_1_1560 | -
sedoheptulose-7-phosphate:D-glyceraldehyde-3-phosphate glyceronetransferase | Glyceraldehyde3-phosphate + Sedoheptulose7-phosphate <=> D-fructose-6-phosphate + D-Erythrose4-phosphate | cytosol | 2.2.1.2 | CR626927_1_3013 | -
beta-D-Fructose 6-phosphate:D-glyceraldehyde-3-phosphate glycolaldehyde transferase | Glyceraldehyde3-phosphate + 6-O-phosphonato-beta-D-fructofuranose <=> D-Xylulose5-phosphate + D-Erythrose4-phosphate | cytosol | 2.2.1.1 | CR626927_1_1560 | -
D-xylulose-5-phosphate:thiamin diphosphate glycolaldehydetransferase | TPP + D-Xylulose5-phosphate <=> Glyceraldehyde3-phosphate + 2-(1,2-Dihydroxyethyl)-TPP | cytosol | 2.2.1.1 | CR626927_1_1560 | -
Sedoheptulose-7-phosphate:D-glyceraldehyde-3-phosphate glycolaldehyde transferase | Glyceraldehyde3-phosphate + Sedoheptulose7-phosphate <=> D-Xylulose5-phosphate + alpha-D-Ribose 5-phosphate | cytosol | 2.2.1.1 | CR626927_1_1560 | -
D-ribose-5-phosphate aldose-ketose-isomerase | alpha-D-Ribose 5-phosphate <=> D-Ribulose5-phosphate | cytosol | 5.3.1.6 | - | -
sedoheptulose-7-phosphate:D-glyceraldehyde-3-phosphate glycolaldehydetransferase | Aminofructose 6-phosphate + alpha-D-Ribose 5-phosphate <=> Sedoheptulose7-phosphate + Iminoerythrose 4-phosphate | cytosol | 2.2.1.1 | CR626927_1_1560 | -
D-Sedoheptulose-7-phosphate:thiamin diphosphate glycolaldehydetransferase | TPP + Sedoheptulose7-phosphate <=> ribose-5-phosphate + 2-(1,2-Dihydroxyethyl)-TPP | cytosol | 2.2.1.1 | CR626927_1_1560 | -
D-Sedoheptulose-7-phosphate:thiamin diphosphate glycolaldehydetransferase | TPP + Sedoheptulose7-phosphate <=> 2-(1,2-Dihydroxyethyl)-TPP + alpha-D-Ribose 5-phosphate | cytosol | 2.2.1.1 | CR626927_1_1560 | -

Subsystem: pentose phosphate pathway (non-oxidative branch)